AGORA2 Lactobacillus paracasei Zhang: Ubiquinone and other terpenoid-quinone biosynthesis
Organism: Lactobacillus paracasei Zhang
20 reactions and 5 genes.
Reactions are grouped by the subsystem they have in other AGORA2 strains.

1. Hydroxybenzoate octaprenyltransferase, EC 2.5.1.39
   4-hydroxybenzoate + all-trans-Octaprenyl diphosphate -> 3-Octaprenyl-4-hydroxybenzoate + Diphosphate  (cytoplasm)

2. Octaprenyl-hydroxybenzoate decarboxylase, EC 4.1.1.-
   3-Octaprenyl-4-hydroxybenzoate + H+ -> 2-Octaprenylphenol + CO2  (cytoplasm)
   Genes: WP_003568058.1

3. 2-Octaprenylphenol hydroxylase (anaerobic)
   2-Octaprenylphenol + 2 ATP + 3 H2O + NAD+ -> 2-Octaprenyl-6-hydroxyphenol + 2 ADP + 3 H+ + NADH + 2 phosphate  (cytoplasm)

4. 2-octaprenyl-6-hydroxyphenol methylase, EC 2.1.1.222, 2.1.1.64
   2-Octaprenyl-6-hydroxyphenol + S-Adenosyl-L-methionine -> 2-Octaprenyl-6-methoxyphenol + S-Adenosyl-L-homocysteine + H+  (cytoplasm)

5. 2-octaprenyl-6-methoxyphenol hydroxylase (anaerobic), EC 1.14.13.-
   2-Octaprenyl-6-methoxyphenol + 2 ATP + 3 H2O + NAD+ -> 2-Octaprenyl-6-methoxy-1,4-benzoquinol + 2 ADP + 3 H+ + NADH + 2 phosphate  (cytoplasm)

6. 2-Octaprenyl-6-methoxy-benzoquinol methylase, EC 2.1.1.201
   2-Octaprenyl-6-methoxy-1,4-benzoquinol + S-Adenosyl-L-methionine -> 2-Octaprenyl-3-methyl-6-methoxy- 1,4-benzoquinol + S-Adenosyl-L-homocysteine + H+  (cytoplasm)

7. 2-Octaprenyl-3-methyl-6-methoxy-1,4-benzoquinol hydroxylase (anaerobic), EC 1.14.13.-
   2-Octaprenyl-3-methyl-6-methoxy- 1,4-benzoquinol + 2 ATP + 3 H2O + NAD+ -> 2-Octaprenyl-3-methyl-5-hydroxy-6-methoxy-1,4-benzoquinol + 2 ADP + 3 H+ + NADH + 2 phosphate  (cytoplasm)

8. 3-Dimethylubiquinonol 3-methyltransferase, EC 2.1.1.64
   2-Octaprenyl-3-methyl-5-hydroxy-6-methoxy-1,4-benzoquinol + S-Adenosyl-L-methionine -> S-Adenosyl-L-homocysteine + H+ + Ubiquinol-8  (cytoplasm)

9. S-adenosylmethione:2-demthylmenaquinone methyltransferase (menaquinone 7), reversed, EC 2.1.1.163
   S-Adenosyl-L-homocysteine + H+ + Menaquinone 7 -> 2-Demethylmenaquinone 7 + S-Adenosyl-L-methionine  (cytoplasm)

10. 1,4-dihydroxy-2-naphthoate polyprenyltransferase, EC 2.5.1.74
   2-Demethylmenaquinone 7 + CO2 + NADH + Diphosphate -> 1,4-Dihydroxy-2-naphthoate + all-trans-Heptaprenyl diphosphate + NAD+  (cytoplasm)

11. 1,4-dihydroxy-2-naphthoate octaprenyltransferase (EC 2.5.1.74)
   1,4-Dihydroxy-2-naphthoate + Phytyl diphosphate <-> CO2 + Demethylphylloquinone + H+ + Diphosphate  (cytoplasm)
   Genes: WP_003605762.1 or WP_003580741.1 or WP_003580744.1

12. 2-heptaprenyl-1,4-naphthoquinone methyltransferase (EC 2.1.1.163), EC 2.1.1.-
   S-Adenosyl-L-methionine + Demethylphylloquinone <-> S-Adenosyl-L-homocysteine + H+ + phylloquinone  (cytoplasm)
   Genes: LCAZH_RS02460

13. 1,4-dihydroxy-2-naphthoate octaprenyltransferase, EC 2.5.1.74
   1,4-Dihydroxy-2-naphthoate + H+ + all-trans-Octaprenyl diphosphate -> 2-Demethylmenaquinol 8 + CO2 + Diphosphate  (cytoplasm)
   Genes: WP_003580741.1 or WP_003580744.1 or WP_003605762.1

14. S-adenosylmethione:2-demthylmenaquinone methyltransferase (menaquinone 8)
   2-Demethylmenaquinone 8 + S-Adenosyl-L-methionine -> S-Adenosyl-L-homocysteine + H+ + Menaquinone 8  (cytoplasm)
   Genes: LCAZH_RS02460

15. 2 succinyl 6 hydroxy 2 4 cyclohexadiene 1 carboxylate synthase, EC 4.2.99.20, 2.2.1.9
   2-Oxoglutarate + H+ + Isochorismate <-> 2-Succinyl-6-hydroxy-2,4-cyclohexadiene-1-carboxylate + CO2 + Pyruvate  (cytoplasm)

16. O-succinylbenzoate-CoA synthase, EC 4.2.1.-
   2-Succinyl-6-hydroxy-2,4-cyclohexadiene-1-carboxylate -> H2O + o-Succinylbenzoate  (cytoplasm)

17. o-succinylbenzoate-CoA ligase, EC 6.2.1.26
   ATP + CoA + o-Succinylbenzoate -> AMP + Diphosphate + O-Succinylbenzoyl-CoA  (cytoplasm)

18. naphthoate synthase, EC 4.1.3.36
   O-Succinylbenzoyl-CoA -> CoA + 1,4-Dihydroxy-2-naphthoate  (cytoplasm)

19. 4-hydroxybenzoate:pyruvate ligase, reversible
   4-hydroxybenzoate + Pyruvate <-> chorismate  (cytoplasm)

20. isochorismate synthase, EC 5.4.99.6
   chorismate <-> Isochorismate  (cytoplasm)